One subsystem of Path2Models BMID000000141999, a genome-scale metabolic model of Pseudomonas stutzeri (strain A1501): 3 reactions and 6 genes.
The model assigns no subsystems; reactions are grouped by the KEGG pathway of their KEGG reaction, so a group may be only a fragment of its pathway. Arrows are two-way because the pipeline did not curate directions.

1. Aldehyde:NAD+ oxidoreductase, EC 1.2.1.3
   H2O + perillyl aldehyde + NAD(+) <-> 2 H(+) + NADH(2-) + perillate  (intracellular)
   Genes: PST_2071 or PST_3679
   KEGG R06366

2. trans-2-Methyl-5-isopropylhexa-2,5-dienoyl-CoA hydro-lyase, EC 4.2.1.17
   3-Hydroxy-2,6-dimethyl-5-methylene-heptanoyl-CoA <-> trans-2-Methyl-5-isopropylhexa-2,5-dienoyl-CoA + H2O  (intracellular)
   Genes: PST_1648 or PST_1726 or PST_1925 or PST_2249
   KEGG R06412

3. cis-2-Methyl-5-isopropylhexa-2,5-dienoyl-CoA hydro-lyase, EC 4.2.1.17
   3-Hydroxy-2,6-dimethyl-5-methylene-heptanoyl-CoA <-> cis-2-Methyl-5-isopropylhexa-2,5-dienoyl-CoA + H2O  (intracellular)
   Genes: PST_1648 or PST_1726 or PST_1925 or PST_2249
   KEGG R06411

Subsystem: Limonene and pinene degradation